Glycolysis / Gluconeogenesis in Atopobium vaginae DSM 15829
Subsystem of EMBL GEMs Atopobium vaginae DSM 15829, a genome-scale metabolic model of Atopobium vaginae DSM 15829. It holds 17 reactions and 22 genes.
The model file names no subsystems; reactions are grouped by the subsystem or pathway that their identifiers have in BiGG, VMH, KEGG or MetaCyc, so a group may be only a fragment of its pathway.

- Ethanol + NADP+ ⇌ Acetaldehyde + H+ + NADPH in the cytosol. Alcohol dehydrogenase (ethanol, NADP) (EC 1.1.1.1, 1.1.1.184, 1.1.1.2), encoded by I6G91_RS05680 [WP_010241304_1].
- D-Glycerate 2-phosphate ⇌ H2O + Phosphoenolpyruvate in the cytosol. Enolase (EC 4.2.1.11), encoded by eno [WP_006303174_1].
- ADP + H+ + Phosphoenolpyruvate → ATP + Pyruvate in the cytosol. Pyruvate kinase (EC 2.7.1.40), encoded by pyk [WP_006303129_1].
- D-Fructose 1,6-bisphosphate ⇌ Dihydroxyacetone phosphate + Glyceraldehyde 3-phosphate in the cytosol. Fructose-bisphosphate aldolase (EC 4.1.2.13), encoded by I6G91_RS03595 [WP_006302109_1] or I6G91_RS03335 [WP_006303114_1] or I6G91_RS03375 [WP_029575144_1].
- Dihydroxyacetone phosphate ⇌ Glyceraldehyde 3-phosphate in the cytosol. Triose-phosphate isomerase (EC 5.3.1.1), encoded by I6G91_RS03360 [WP_006303109_1] or I6G91_RS02920 [WP_006303210_1] or tpiA [WP_006303211_1].
- D-Fructose 6-phosphate ⇌ Dihydroxyacetone + Glyceraldehyde 3-phosphate in the cytosol. Fructose 6-phosphate aldolase (EC 4.1.2), encoded by I6G91_RS00620 [WP_006302617_1].
- Glyceraldehyde 3-phosphate + NAD+ + Phosphate ⇌ 3-Phospho-D-glyceroyl phosphate + H+ + NADH in the cytosol. Glyceraldehyde-3-phosphate dehydrogenase (EC 1.2.1.59), encoded by gap [WP_010242139_1].
- 3-Phospho-D-glycerate + ATP ⇌ 3-Phospho-D-glyceroyl phosphate + ADP in the cytosol. Phosphoglycerate kinase (EC 2.7.2.3), encoded by I6G91_RS02920 [WP_006303210_1].
- D-Glycerate 2-phosphate ⇌ 3-Phospho-D-glycerate in the cytosol. Phosphoglycerate mutase (EC 5.4.2.12), encoded by gpmA [WP_006302536_1].
- D-Glucose 6-phosphate + H2O → D-Glucose + Phosphate in the cytosol. Glucose-6-phosphate phosphatase (EC 3.1.3.9), encoded by I6G91_RS05715 [WP_006302434_1] or I6G91_RS00365 [WP_006303391_1].
- ATP + D-Glucose → ADP + D-Glucose 6-phosphate + H+ in the cytosol. Hexokinase (D-glucose:ATP) (EC 2.7.1.2), no gene assigned.
- D-Glucose 6-phosphate ⇌ D-Fructose 6-phosphate in the cytosol. Glucose-6-phosphate isomerase (EC 5.3.1.9), encoded by pgi [WP_006302220_1].
- Glycogen → Branching glycogen in the cytosol. 1,4-alpha-glucan branching enzyme (glycogen -> bglycogen) (EC 2.4.1.18), encoded by glgB [WP_006302205_1].
- Branching glycogen + Phosphate → D-Glucose 1-phosphate in the cytosol. Glycogen phosphorylase (EC 2.4.1.1), encoded by I6G91_RS01425 [WP_006302794_1].
- ATP + D-Glucose 1-phosphate + H+ → ADPglucose + Diphosphate in the cytosol. Glucose-1-phosphate adenylyltransferase (EC 2.7.7.27), encoded by glgD [WP_006302202_1] or I6G91_RS03905 [WP_006303270_1] or I6G91_RS04565 [WP_010241613_1].
- ADPglucose → ADP + Glycogen + H+ in the cytosol. Glycogen synthase (ADPGlc) (EC 2.4.1.21), encoded by glgA [WP_006302201_1].
- Glycogen + Phosphate → D-Glucose 1-phosphate in the cytosol. Glycogen phosphorylase, encoded by glgB [WP_006302205_1] or I6G91_RS01425 [WP_006302794_1] or I6G91_RS04570 [WP_010241615_1].

Genes: I6G91_RS05680, eno, I6G91_RS00620, I6G91_RS03595, I6G91_RS03335, I6G91_RS03375, I6G91_RS05715, I6G91_RS00365, gap, glgB, I6G91_RS01425, I6G91_RS04570, glgA, glgD, I6G91_RS03905, I6G91_RS04565, pgi, I6G91_RS02920, gpmA, pyk, I6G91_RS03360, tpiA